Pathway: Arginine biosynthesis - Salmonella enterica subsp. enterica serovar Typhimurium D23580
KEGG pathway sev00220
Organism: Salmonella enterica subsp. enterica serovar Typhimurium D23580 (Prokaryotes > Bacteria > Enterobacteria > Salmonella)
The steps and any description are KEGG's general ones. This genome's genes are matched to them by orthology.
Only part of this genome's gene assignments is listed here.
Class: Metabolism > Amino acid metabolism

Ornithine biosynthesis, glutamate => ornithine (module M00028, complete in this genome)
(1) L-Glutamate => N-Acetyl-L-glutamate. Acetyl-CoA + L-Glutamate <=> CoA + N-Acetyl-L-glutamate (R00259, EC 2.3.1.1). Catalysed by amino-acid N-acetyltransferase: STMMW_29531.
(2) N-Acetyl-L-glutamate => N-Acetyl-L-glutamate 5-phosphate. ATP + N-Acetyl-L-glutamate <=> ADP + N-Acetyl-L-glutamate 5-phosphate (R02649, EC 2.7.2.8). Catalysed by acetylglutamate kinase: STMMW_40871.
(3) N-Acetyl-L-glutamate 5-phosphate => N-Acetyl-L-glutamate 5-semialdehyde. N-Acetyl-L-glutamate 5-semialdehyde + Orthophosphate + NADP+ <=> N-Acetyl-L-glutamate 5-phosphate + NADPH + H+ (R03443, EC 1.2.1.38). Catalysed by N-acetyl-gamma-glutamyl-phosphate reductase: STMMW_40861.
(4) N-Acetyl-L-glutamate 5-semialdehyde => N-Acetylornithine. N-Acetylornithine + 2-Oxoglutarate <=> N-Acetyl-L-glutamate 5-semialdehyde + L-Glutamate (R02283, EC 2.6.1.11). Catalysed by acetylornithine/N-succinyldiaminopimelate aminotransferase: STMMW_34591.
(5) N-Acetylornithine => L-Ornithine. N-Acetylornithine + H2O <=> Acetate + L-Ornithine (R00669, EC 3.5.1.16). Catalysed by acetylornithine deacetylase: STMMW_40851.

Arginine biosynthesis, ornithine => arginine (module M00844, complete in this genome)
(1) Carbamoyl phosphate + L-Ornithine => L-Citrulline. Carbamoyl phosphate + L-Ornithine <=> Orthophosphate + L-Citrulline (R01398, EC 2.1.3.3). Catalysed by ornithine carbamoyltransferase: STMMW_44101, STMMW_44151.
(2) L-Citrulline + L-Aspartate => N-(L-Arginino)succinate. ATP + L-Citrulline + L-Aspartate <=> AMP + Diphosphate + N-(L-Arginino)succinate (R01954, EC 6.3.4.5). Catalysed by argininosuccinate synthase: STMMW_32891.
(3) N-(L-Arginino)succinate => L-Arginine + Fumarate. N-(L-Arginino)succinate <=> Fumarate + L-Arginine (R01086, EC 4.3.2.1). Catalysed by argininosuccinate lyase: STMMW_40881.

Ornithine-ammonia cycle (module M00978, partly present)
(1) Ammonia => L-Glutamine. ATP + L-Glutamate + Ammonia <=> ADP + Orthophosphate + L-Glutamine (R00253, EC 6.3.1.2). Catalysed by glutamine synthetase: STMMW_39711.
(2) L-Glutamine => Carbamoyl phosphate. 2 ATP + L-Glutamine + HCO3- + H2O <=> 2 ADP + Orthophosphate + L-Glutamate + Carbamoyl phosphate (R00575, EC 6.3.5.5). Catalysed by carbamoyl-phosphate synthase large subunit: STMMW_00691; carbamoyl-phosphate synthase small subunit: STMMW_00681.
(3) Carbamoyl phosphate => L-Citrulline. Reaction R01398 (STMMW_44101, STMMW_44151), as in step 1 of module M00844.
(4) L-Citrulline => N-(L-Arginino)succinate. Reaction R01954 (STMMW_32891), as in step 2 of module M00844.
(5) N-(L-Arginino)succinate => L-Arginine. Reaction R01086 (STMMW_40881), as in step 3 of module M00844.
(6) L-Arginine => CO2 + Ammonia. Reaction R13308.

Further reactions
  N-Acetyl-L-citrulline => L-Citrulline. N-Acetyl-L-citrulline + H2O <=> Acetate + L-Citrulline (R09107, EC 3.5.1.16). Catalysed by acetylornithine deacetylase: STMMW_40851.
  L-Glutamate <=> Ammonia. L-Glutamate + NAD+ + H2O <=> 2-Oxoglutarate + Ammonia + NADH + H+ (R00243, EC 1.4.1.3). Catalysed by glutamate dehydrogenase (NAD(P)+): STMMW_17871.
  Ammonia <=> Carbamoyl phosphate. ATP + Ammonia + HCO3- <=> ADP + Carbamoyl phosphate + H2O (R00150, EC 2.7.2.2). Catalysed by carbamate kinase: STMMW_06001, STMMW_44111.
  L-Glutamate <=> Ammonia. L-Glutamate + NADP+ + H2O <=> 2-Oxoglutarate + Ammonia + NADPH + H+ (R00248, EC 1.4.1.3, 1.4.1.4). Catalysed by glutamate dehydrogenase (NAD(P)+): STMMW_17871; glutamate dehydrogenase (NADP+): STMMW_13061.
  L-Arginine <=> L-Citrulline. L-Arginine + H2O <=> L-Citrulline + Ammonia (R00552, EC 3.5.3.6). Catalysed by arginine deiminase: STMMW_44121.
  L-Glutamine => Ammonia. L-Glutamine + H2O <=> L-Glutamate + Ammonia (R00256, EC 3.5.1.2, 6.3.5.5). Catalysed by glutaminase: STMMW_15251; carbamoyl-phosphate synthase large subunit: STMMW_00691; carbamoyl-phosphate synthase small subunit: STMMW_00681.
  2-Oxoglutarate => L-Glutamate. L-Alanine + 2-Oxoglutarate <=> Pyruvate + L-Glutamate (R00258, EC 2.6.1.2). Catalysed by alanine-synthesizing transaminase: STMMW_23531.
  2-Oxoglutarate => L-Glutamate. L-Aspartate + 2-Oxoglutarate <=> Oxaloacetate + L-Glutamate (R00355, EC 2.6.1.1). Catalysed by aspartate aminotransferase: STMMW_10091.

Modules complete in this genome
  Ornithine biosynthesis, glutamate => ornithine (M00028)
  Arginine biosynthesis, ornithine => arginine (M00844)
